MegaModel for ASV00362;seqs=60408;samples=206 from 1 members (ModelSEED/MicrobiomeNotebooks): Fatty acid synthesis
Organism: an organism or community that the file does not name
60 reactions and 12 genes.
The model file names no subsystems; reactions are grouped by the subsystem or pathway that their identifiers have in BiGG, VMH, KEGG or MetaCyc, so a group may be only a fragment of its pathway.

- 10-methyl-undecanoyl-ACP + H+ + Malonyl-[acyl-carrier protein] -> 12-methyl-3-oxo-tridecanoyl-ACP + acyl carrier protein + CO2 in the cytosol. 10-methyl-undecanoyl-ACPmalonyl-[acyl-carrier-protein] C-acyltransferase (decarboxylating) (EC 2.3.1.41), encoded by Guyana_massiliensis_LF_3.RAST.CDS.860 and Guyana_massiliensis_LF_3.RAST.CDS.855.
- 12-methyl-3-oxo-tridecanoyl-ACP + H+ + NADPH <-> 12-methyl-3-hydroxy-tridecanoyl-ACP + NADP+ in the cytosol. 12-methyl-3-oxo-tridecanoyl-ACPNADP+ oxidoreductase (EC 1.1.1.100), encoded by Guyana_massiliensis_LF_3.RAST.CDS.2721 or Guyana_massiliensis_LF_3.RAST.CDS.2371 or Guyana_massiliensis_LF_3.RAST.CDS.1558 or Guyana_massiliensis_LF_3.RAST.CDS.1168 or Guyana_massiliensis_LF_3.RAST.CDS.856 or Guyana_massiliensis_LF_3.RAST.CDS.326 or Guyana_massiliensis_LF_3.RAST.CDS.654 or Guyana_massiliensis_LF_3.RAST.CDS.2268 or Guyana_massiliensis_LF_3.RAST.CDS.1652 or Guyana_massiliensis_LF_3.RAST.CDS.400.
- 12-methyl-tridecanoyl-ACP + H+ + Malonyl-[acyl-carrier protein] -> 14-methyl-3-oxo-pentadecanoyl-ACP + acyl carrier protein + CO2 in the cytosol. 12-methyl-tridecanoyl-ACPmalonyl-[acyl-carrier-protein] C-acyltransferase (decarboxylating) (EC 2.3.1.41), encoded by Guyana_massiliensis_LF_3.RAST.CDS.855 and Guyana_massiliensis_LF_3.RAST.CDS.860.
- 14-methyl-3-oxo-pentadecanoyl-ACP + H+ + NADPH <-> 14-methyl-3-hydroxy-pentadecanoyl-ACP + NADP+ in the cytosol. 14-methyl-3-oxo-pentadecanoyl-ACPNADP+ oxidoreductase (EC 1.1.1.100), encoded by Guyana_massiliensis_LF_3.RAST.CDS.2371 or Guyana_massiliensis_LF_3.RAST.CDS.2721 or Guyana_massiliensis_LF_3.RAST.CDS.1558 or Guyana_massiliensis_LF_3.RAST.CDS.856 or Guyana_massiliensis_LF_3.RAST.CDS.1168 or Guyana_massiliensis_LF_3.RAST.CDS.326 or Guyana_massiliensis_LF_3.RAST.CDS.654 or Guyana_massiliensis_LF_3.RAST.CDS.2268 or Guyana_massiliensis_LF_3.RAST.CDS.1652 or Guyana_massiliensis_LF_3.RAST.CDS.400.
- 2-methylpropionyl-ACP,isobutyryl-ACP + H+ + Malonyl-[acyl-carrier protein] -> 4-methyl-3-oxo-pentanoyl-ACP + acyl carrier protein + CO2 in the cytosol. 2-methylpropionyl-ACPmalonyl-[acyl-carrier-protein] C-acyltransferase (decarboxylating) (EC 2.3.1.41), encoded by Guyana_massiliensis_LF_3.RAST.CDS.855 and Guyana_massiliensis_LF_3.RAST.CDS.860.
- 4-methyl-3-oxo-pentanoyl-ACP + H+ + NADPH <-> 4-methyl-3-hydroxy-pentanoyl-ACP + NADP+ in the cytosol. 4-methyl-3-oxo-pentanoyl-ACPNADP+ oxidoreductase (EC 1.1.1.100), encoded by Guyana_massiliensis_LF_3.RAST.CDS.1558 or Guyana_massiliensis_LF_3.RAST.CDS.856 or Guyana_massiliensis_LF_3.RAST.CDS.1168 or Guyana_massiliensis_LF_3.RAST.CDS.2371 or Guyana_massiliensis_LF_3.RAST.CDS.2721 or Guyana_massiliensis_LF_3.RAST.CDS.2268 or Guyana_massiliensis_LF_3.RAST.CDS.1652 or Guyana_massiliensis_LF_3.RAST.CDS.400 or Guyana_massiliensis_LF_3.RAST.CDS.326 or Guyana_massiliensis_LF_3.RAST.CDS.654.
- 3-methylbutanoyl-ACP,isovaleryl-ACP + H+ + Malonyl-[acyl-carrier protein] -> 5-methyl-3-oxo-hexanoyl-ACP + acyl carrier protein + CO2 in the cytosol. 3-methylbutanoyl-ACPmalonyl-[acyl-carrier-protein] C-acyltransferase (decarboxylating) (EC 2.3.1.41), encoded by Guyana_massiliensis_LF_3.RAST.CDS.855 and Guyana_massiliensis_LF_3.RAST.CDS.860.
- 5-methyl-3-oxo-hexanoyl-ACP + H+ + NADPH <-> 5-methyl-3-hydroxy-hexanoyl-ACP + NADP+ in the cytosol. 5-methyl-3-oxo-hexanoyl-ACPNADP+ oxidoreductase (EC 1.1.1.100), encoded by Guyana_massiliensis_LF_3.RAST.CDS.1168 or Guyana_massiliensis_LF_3.RAST.CDS.856 or Guyana_massiliensis_LF_3.RAST.CDS.1558 or Guyana_massiliensis_LF_3.RAST.CDS.2721 or Guyana_massiliensis_LF_3.RAST.CDS.2371 or Guyana_massiliensis_LF_3.RAST.CDS.1652 or Guyana_massiliensis_LF_3.RAST.CDS.400 or Guyana_massiliensis_LF_3.RAST.CDS.2268 or Guyana_massiliensis_LF_3.RAST.CDS.654 or Guyana_massiliensis_LF_3.RAST.CDS.326.
- 5-methyl-3-hydroxy-hexanoyl-ACP -> 5-methyl-trans-hex-2-enoyl-ACP + H2O in the cytosol. 5-methyl-3-hydroxy-hexanoyl-ACP hydro-lyase (EC 4.2.1.59), no gene assigned.
- 5-methyl-trans-hex-2-enoyl-ACP + H+ + NADH -> 5-methyl-hexanoyl-ACP + NAD+ in the cytosol. 5-methyl-trans-hex-2-enoyl-ACPNAD+ oxidoreductase (A-specific) (EC 1.3.1.9), no gene assigned.
- 5-methyl-hexanoyl-ACP + H+ + Malonyl-[acyl-carrier protein] -> 7-methyl-3-oxo-octanoyl-ACP + acyl carrier protein + CO2 in the cytosol. 5-methyl-hexanoyl-ACPmalonyl-[acyl-carrier-protein] C-acyltransferase (decarboxylating) (EC 2.3.1.41), encoded by Guyana_massiliensis_LF_3.RAST.CDS.860 and Guyana_massiliensis_LF_3.RAST.CDS.855.
- 7-methyl-3-oxo-octanoyl-ACP + H+ + NADPH <-> 7-methyl-3-hydroxy-octanoyl-ACP + NADP+ in the cytosol. 7-methyl-3-oxo-octanoyl-ACPNADP+ oxidoreductase (EC 1.1.1.100), encoded by Guyana_massiliensis_LF_3.RAST.CDS.2721 or Guyana_massiliensis_LF_3.RAST.CDS.2371 or Guyana_massiliensis_LF_3.RAST.CDS.1168 or Guyana_massiliensis_LF_3.RAST.CDS.856 or Guyana_massiliensis_LF_3.RAST.CDS.1558 or Guyana_massiliensis_LF_3.RAST.CDS.654 or Guyana_massiliensis_LF_3.RAST.CDS.326 or Guyana_massiliensis_LF_3.RAST.CDS.400 or Guyana_massiliensis_LF_3.RAST.CDS.1652 or Guyana_massiliensis_LF_3.RAST.CDS.2268.
- 7-methyl-3-hydroxy-octanoyl-ACP -> 7-methyl-trans-oct-2-enoyl-ACP + H2O in the cytosol. 7-methyl-3-hydroxy-octanoyl-ACP hydro-lyase (EC 4.2.1.59), no gene assigned.
- 7-methyl-trans-oct-2-enoyl-ACP + H+ + NADH -> 7-methyl-octanoyl-ACP + NAD+ in the cytosol. 7-methyl-trans-oct-2-enoyl-ACPNAD+ oxidoreductase (A-specific) (EC 1.3.1.9), no gene assigned.
- 7-methyl-octanoyl-ACP + H+ + Malonyl-[acyl-carrier protein] -> 9-methyl-3-oxo-decanoyl-ACP + acyl carrier protein + CO2 in the cytosol. 7-methyl-octanoyl-ACPmalonyl-[acyl-carrier-protein] C-acyltransferase (decarboxylating) (EC 2.3.1.41), encoded by Guyana_massiliensis_LF_3.RAST.CDS.855 and Guyana_massiliensis_LF_3.RAST.CDS.860.
- 9-methyl-3-oxo-decanoyl-ACP + H+ + NADPH <-> 9-methyl-3-hydroxy-decanoyl-ACP + NADP+ in the cytosol. 9-methyl-3-oxo-decanoyl-ACPNADP+ oxidoreductase (EC 1.1.1.100), encoded by Guyana_massiliensis_LF_3.RAST.CDS.2268 or Guyana_massiliensis_LF_3.RAST.CDS.400 or Guyana_massiliensis_LF_3.RAST.CDS.1652 or Guyana_massiliensis_LF_3.RAST.CDS.326 or Guyana_massiliensis_LF_3.RAST.CDS.654 or Guyana_massiliensis_LF_3.RAST.CDS.1558 or Guyana_massiliensis_LF_3.RAST.CDS.1168 or Guyana_massiliensis_LF_3.RAST.CDS.856 or Guyana_massiliensis_LF_3.RAST.CDS.2721 or Guyana_massiliensis_LF_3.RAST.CDS.2371.
- 9-methyl-3-hydroxy-decanoyl-ACP -> 9-methyl-trans-dec-2-enoyl-ACP + H2O in the cytosol. 9-methyl-3-hydroxy-decanoyl-ACP hydro-lyase (EC 4.2.1.59), no gene assigned.
- 9-methyl-trans-dec-2-enoyl-ACP + H+ + NADH -> 9-methyl-decanoyl-ACP + NAD+ in the cytosol. 9-methyl-trans-dec-2-enoyl-ACPNAD+ oxidoreductase (A-specific) (EC 1.3.1.9), no gene assigned.
- 9-methyl-decanoyl-ACP + H+ + Malonyl-[acyl-carrier protein] -> 11-methyl-3-oxo-dodecanoyl-ACP + acyl carrier protein + CO2 in the cytosol. 9-methyl-decanoyl-ACPmalonyl-[acyl-carrier-protein] C-acyltransferase (decarboxylating) (EC 2.3.1.41), encoded by Guyana_massiliensis_LF_3.RAST.CDS.855 and Guyana_massiliensis_LF_3.RAST.CDS.860.
- 11-methyl-3-oxo-dodecanoyl-ACP + H+ + NADPH <-> 11-methyl-3-hydroxy-dodecanoyl-ACP + NADP+ in the cytosol. 11-methyl-3-oxo-dodecanoyl-ACPNADP+ oxidoreductase (EC 1.1.1.100), encoded by Guyana_massiliensis_LF_3.RAST.CDS.1168 or Guyana_massiliensis_LF_3.RAST.CDS.856 or Guyana_massiliensis_LF_3.RAST.CDS.1558 or Guyana_massiliensis_LF_3.RAST.CDS.2721 or Guyana_massiliensis_LF_3.RAST.CDS.2371 or Guyana_massiliensis_LF_3.RAST.CDS.1652 or Guyana_massiliensis_LF_3.RAST.CDS.400 or Guyana_massiliensis_LF_3.RAST.CDS.2268 or Guyana_massiliensis_LF_3.RAST.CDS.654 or Guyana_massiliensis_LF_3.RAST.CDS.326.
- 11-methyl-3-hydroxy-dodecanoyl-ACP -> 11-methyl-trans-dodec-2-enoyl-ACP + H2O in the cytosol. 11-methyl-3-hydroxy-dodecanoyl-ACP hydro-lyase (EC 4.2.1.59), no gene assigned.
- 11-methyl-trans-dodec-2-enoyl-ACP + H+ + NADH -> 11-methyl-dodecanoyl-ACP + NAD+ in the cytosol. 11-methyl-trans-dodec-2-enoyl-ACPNAD+ oxidoreductase (A-specific) (EC 1.3.1.9), no gene assigned.
- 11-methyl-dodecanoyl-ACP + H+ + Malonyl-[acyl-carrier protein] -> 13-methyl-3-oxo-tetra-decanoyl-ACP + acyl carrier protein + CO2 in the cytosol. 11-methyl-dodecanoyl-ACPmalonyl-[acyl-carrier-protein] C-acyltransferase (decarboxylating) (EC 2.3.1.41), encoded by Guyana_massiliensis_LF_3.RAST.CDS.860 and Guyana_massiliensis_LF_3.RAST.CDS.855.
- 13-methyl-3-oxo-tetra-decanoyl-ACP + H+ + NADPH <-> 13-methyl-3-hydroxy-tetra-decanoyl-ACP + NADP+ in the cytosol. 13-methyl-3-oxo-tetra-decanoyl-ACPNADP+ oxidoreductase (EC 1.1.1.100), encoded by Guyana_massiliensis_LF_3.RAST.CDS.1558 or Guyana_massiliensis_LF_3.RAST.CDS.1168 or Guyana_massiliensis_LF_3.RAST.CDS.856 or Guyana_massiliensis_LF_3.RAST.CDS.2721 or Guyana_massiliensis_LF_3.RAST.CDS.2371 or Guyana_massiliensis_LF_3.RAST.CDS.2268 or Guyana_massiliensis_LF_3.RAST.CDS.1652 or Guyana_massiliensis_LF_3.RAST.CDS.400 or Guyana_massiliensis_LF_3.RAST.CDS.326 or Guyana_massiliensis_LF_3.RAST.CDS.654.
- 13-methyl-3-hydroxy-tetra-decanoyl-ACP -> 13-methyl-trans-tetra-dec-2-enoyl-ACP + H2O in the cytosol. 13-methyl-3-hydroxy-tetra-decanoyl-ACP hydro-lyase (EC 4.2.1.59), no gene assigned.
- 13-methyl-trans-tetra-dec-2-enoyl-ACP + H+ + NADH -> 13-methyl-tetra-decanoyl-ACP + NAD+ in the cytosol. 13-methyl-trans-tetra-dec-2-enoyl-ACPNAD+ oxidoreductase (A-specific) (EC 1.3.1.9), no gene assigned.
- 13-methyl-tetra-decanoyl-ACP + H+ + Malonyl-[acyl-carrier protein] -> 15-methyl-3-oxo-hexa-decanoyl-ACP + acyl carrier protein + CO2 in the cytosol. 13-methyl-tetra-decanoyl-ACPmalonyl-[acyl-carrier-protein] C-acyltransferase (decarboxylating) (EC 2.3.1.41), encoded by Guyana_massiliensis_LF_3.RAST.CDS.860 and Guyana_massiliensis_LF_3.RAST.CDS.855.
- 15-methyl-3-oxo-hexa-decanoyl-ACP + H+ + NADPH <-> 15-methyl-3-hydroxy-hexa-decanoyl-ACP + NADP+ in the cytosol. 15-methyl-3-oxo-hexa-decanoyl-ACPNADP+ oxidoreductase (EC 1.1.1.100), encoded by Guyana_massiliensis_LF_3.RAST.CDS.654 or Guyana_massiliensis_LF_3.RAST.CDS.326 or Guyana_massiliensis_LF_3.RAST.CDS.1652 or Guyana_massiliensis_LF_3.RAST.CDS.400 or Guyana_massiliensis_LF_3.RAST.CDS.2268 or Guyana_massiliensis_LF_3.RAST.CDS.2721 or Guyana_massiliensis_LF_3.RAST.CDS.2371 or Guyana_massiliensis_LF_3.RAST.CDS.1168 or Guyana_massiliensis_LF_3.RAST.CDS.856 or Guyana_massiliensis_LF_3.RAST.CDS.1558.
- 15-methyl-3-hydroxy-hexa-decanoyl-ACP -> 15-methyl-trans-hexa-dec-2-enoyl-ACP + H2O in the cytosol. 15-methyl-3-hydroxy-hexa-decanoyl-ACP hydro-lyase (EC 4.2.1.59), no gene assigned.
- 15-methyl-trans-hexa-dec-2-enoyl-ACP + H+ + NADH -> 15-methyl-hexa-decanoyl-ACP + NAD+ in the cytosol. 15-methyl-trans-hexa-dec-2-enoyl-ACPNAD+ oxidoreductase (A-specific) (EC 1.3.1.9), no gene assigned.
- 2-methylbutanoyl-ACP,2-methylbutyryl-ACP + H+ + Malonyl-[acyl-carrier protein] -> 4-methyl-3-oxo-hexanoyl-ACP + acyl carrier protein + CO2 in the cytosol. 4-methyl-3-oxo-hexanoyl-ACPmalonyl-[acyl-carrier-protein] C-acyltransferase (decarboxylating) (EC 2.3.1.41), encoded by Guyana_massiliensis_LF_3.RAST.CDS.855 and Guyana_massiliensis_LF_3.RAST.CDS.860.
- 4-methyl-3-oxo-hexanoyl-ACP + H+ + NADPH <-> 4-methyl-3-hydroxy-hexanoyl-ACP + NADP+ in the cytosol. 4-methyl-3-oxo-hexanoyl-ACPNADP+ oxidoreductase (EC 1.1.1.100), encoded by Guyana_massiliensis_LF_3.RAST.CDS.326 or Guyana_massiliensis_LF_3.RAST.CDS.654 or Guyana_massiliensis_LF_3.RAST.CDS.2268 or Guyana_massiliensis_LF_3.RAST.CDS.1652 or Guyana_massiliensis_LF_3.RAST.CDS.400 or Guyana_massiliensis_LF_3.RAST.CDS.2721 or Guyana_massiliensis_LF_3.RAST.CDS.2371 or Guyana_massiliensis_LF_3.RAST.CDS.1558 or Guyana_massiliensis_LF_3.RAST.CDS.1168 or Guyana_massiliensis_LF_3.RAST.CDS.856.
- 4-methyl-3-hydroxy-hexanoyl-ACP -> 4-methyl-trans-hex-2-enoyl-ACP + H2O in the cytosol. 4-methyl-3-hydroxy-hexanoyl-ACP hydro-lyase (EC 4.2.1.59), no gene assigned.
- 4-methyl-trans-hex-2-enoyl-ACP + H+ + NADPH -> 4-methyl-hexanoyl-ACP + NADP+ in the cytosol. 4mthex2eACP[c][e]:nad[c]P+ oxidoreductase (A-specific) (EC 1.3.1.10), no gene assigned.
- 4-methyl-hexanoyl-ACP + H+ + Malonyl-[acyl-carrier protein] -> 6-methyl-3-oxo-octanoyl-ACP + acyl carrier protein + CO2 in the cytosol. 4-methyl-hexanoyl-ACPmalonyl-[acyl-carrier-protein] C-acyltransferase (decarboxylating) (EC 2.3.1.41), encoded by Guyana_massiliensis_LF_3.RAST.CDS.860 and Guyana_massiliensis_LF_3.RAST.CDS.855.
- 6-methyl-3-oxo-octanoyl-ACP + H+ + NADPH <-> 6-methyl-3-hydroxy-octanoyl-ACP + NADP+ in the cytosol. 6-methyl-3-oxo-octanoyl-ACPNADP+ oxidoreductase (EC 1.1.1.100), encoded by Guyana_massiliensis_LF_3.RAST.CDS.2371 or Guyana_massiliensis_LF_3.RAST.CDS.2721 or Guyana_massiliensis_LF_3.RAST.CDS.856 or Guyana_massiliensis_LF_3.RAST.CDS.1168 or Guyana_massiliensis_LF_3.RAST.CDS.1558 or Guyana_massiliensis_LF_3.RAST.CDS.654 or Guyana_massiliensis_LF_3.RAST.CDS.326 or Guyana_massiliensis_LF_3.RAST.CDS.1652 or Guyana_massiliensis_LF_3.RAST.CDS.400 or Guyana_massiliensis_LF_3.RAST.CDS.2268.
- 6-methyl-3-hydroxy-octanoyl-ACP -> 6-methyl-trans-oct-2-enoyl-ACP + H2O in the cytosol. 6-methyl-3-hydroxy-octanoyl-ACP hydro-lyase (EC 4.2.1.59), no gene assigned.
- 6-methyl-trans-oct-2-enoyl-ACP + H+ + NADH -> 6-methyl-octanoyl-ACP + NAD+ in the cytosol. 6-methyl-trans-oct-2-enoyl-ACPNAD+ oxidoreductase (A-specific) (EC 1.3.1.9), no gene assigned.
- 6-methyl-octanoyl-ACP + H+ + Malonyl-[acyl-carrier protein] -> 8-methyl-3-oxo-decanoyl-ACP + acyl carrier protein + CO2 in the cytosol. 6-methyl-octanoyl-ACPmalonyl-[acyl-carrier-protein] C-acyltransferase (decarboxylating) (EC 2.3.1.41), encoded by Guyana_massiliensis_LF_3.RAST.CDS.860 and Guyana_massiliensis_LF_3.RAST.CDS.855.
- 8-methyl-3-oxo-decanoyl-ACP + H+ + NADPH <-> 8-methyl-3-hydroxy-decanoyl-ACP + NADP+ in the cytosol. 8-methyl-3-oxo-decanoyl-ACPNADP+ oxidoreductase (EC 1.1.1.100), encoded by Guyana_massiliensis_LF_3.RAST.CDS.2268 or Guyana_massiliensis_LF_3.RAST.CDS.1652 or Guyana_massiliensis_LF_3.RAST.CDS.400 or Guyana_massiliensis_LF_3.RAST.CDS.326 or Guyana_massiliensis_LF_3.RAST.CDS.654 or Guyana_massiliensis_LF_3.RAST.CDS.1558 or Guyana_massiliensis_LF_3.RAST.CDS.856 or Guyana_massiliensis_LF_3.RAST.CDS.1168 or Guyana_massiliensis_LF_3.RAST.CDS.2371 or Guyana_massiliensis_LF_3.RAST.CDS.2721.
- 8-methyl-3-hydroxy-decanoyl-ACP -> 8-methyl-trans-dec-2-enoyl-ACP + H2O in the cytosol. 8-methyl-3-hydroxy-decanoyl-ACP hydro-lyase (EC 4.2.1.59), no gene assigned.
- 8-methyl-trans-dec-2-enoyl-ACP + H+ + NADH -> 8-methyl-decanoyl-ACP + NAD+ in the cytosol. 8-methyl-trans-dec-2-enoyl-ACPNAD+ oxidoreductase (A-specific) (EC 1.3.1.9), no gene assigned.
- 8-methyl-decanoyl-ACP + H+ + Malonyl-[acyl-carrier protein] -> 10-methyl-3-oxo-dodecanoyl-ACP + acyl carrier protein + CO2 in the cytosol. 8-methyl-decanoyl-ACPmalonyl-[acyl-carrier-protein] C-acyltransferase (decarboxylating) (EC 2.3.1.41), encoded by Guyana_massiliensis_LF_3.RAST.CDS.860 and Guyana_massiliensis_LF_3.RAST.CDS.855.
- 10-methyl-3-oxo-dodecanoyl-ACP + H+ + NADPH <-> 10-methyl-3-hydroxy-dodecanoyl-ACP + NADP+ in the cytosol. 10-methyl-3-oxo-dodecanoyl-ACPNADP+ oxidoreductase (EC 1.1.1.100), encoded by Guyana_massiliensis_LF_3.RAST.CDS.1558 or Guyana_massiliensis_LF_3.RAST.CDS.1168 or Guyana_massiliensis_LF_3.RAST.CDS.856 or Guyana_massiliensis_LF_3.RAST.CDS.2721 or Guyana_massiliensis_LF_3.RAST.CDS.2371 or Guyana_massiliensis_LF_3.RAST.CDS.2268 or Guyana_massiliensis_LF_3.RAST.CDS.400 or Guyana_massiliensis_LF_3.RAST.CDS.1652 or Guyana_massiliensis_LF_3.RAST.CDS.326 or Guyana_massiliensis_LF_3.RAST.CDS.654.
- 10-methyl-3-hydroxy-dodecanoyl-ACP -> 10-methyl-trans-dodec-2-enoyl-ACP + H2O in the cytosol. 10-methyl-3-hydroxy-dodecanoyl-ACP hydro-lyase (EC 4.2.1.59), no gene assigned.
- 10-methyl-trans-dodec-2-enoyl-ACP + H+ + NADPH -> 10-methyl-dodecanoyl-ACP + NADP+ in the cytosol. 10mtddec2eACP[c][e]:nad[c]P+ oxidoreductase (A-specific) (EC 1.3.1.10), no gene assigned.
- 10-methyl-dodecanoyl-ACP + H+ + Malonyl-[acyl-carrier protein] -> 12-methyl-3-oxo-tetra-decanoyl-ACP + acyl carrier protein + CO2 in the cytosol. 10-methyl-dodecanoyl-ACPmalonyl-[acyl-carrier-protein] C-acyltransferase (decarboxylating) (EC 2.3.1.41), encoded by Guyana_massiliensis_LF_3.RAST.CDS.860 and Guyana_massiliensis_LF_3.RAST.CDS.855.
- 12-methyl-3-oxo-tetra-decanoyl-ACP + H+ + NADPH <-> 12-methyl-3-hydroxy-tetra-decanoyl-ACP + NADP+ in the cytosol. 12-methyl-3-oxo-tetra-decanoyl-ACPNADP+ oxidoreductase (EC 1.1.1.100), encoded by Guyana_massiliensis_LF_3.RAST.CDS.1558 or Guyana_massiliensis_LF_3.RAST.CDS.856 or Guyana_massiliensis_LF_3.RAST.CDS.1168 or Guyana_massiliensis_LF_3.RAST.CDS.2371 or Guyana_massiliensis_LF_3.RAST.CDS.2721 or Guyana_massiliensis_LF_3.RAST.CDS.2268 or Guyana_massiliensis_LF_3.RAST.CDS.1652 or Guyana_massiliensis_LF_3.RAST.CDS.400 or Guyana_massiliensis_LF_3.RAST.CDS.326 or Guyana_massiliensis_LF_3.RAST.CDS.654.
- 12-methyl-3-hydroxy-tetra-decanoyl-ACP -> 12-methyl-trans-tetra-dec-2-enoyl-ACP + H2O in the cytosol. 12-methyl-3-hydroxy-tetra-decanoyl-ACP hydro-lyase (EC 4.2.1.59), no gene assigned.
- 12-methyl-trans-tetra-dec-2-enoyl-ACP + H+ + NADH -> 12-methyl-tetra-decanoyl-ACP + NAD+ in the cytosol. 12-methyl-trans-tetra-dec-2-enoyl-ACPNAD+ oxidoreductase (A-specific) (EC 1.3.1.9), no gene assigned.
- 12-methyl-tetra-decanoyl-ACP + H+ + Malonyl-[acyl-carrier protein] -> 14-methyl-3-oxo-hexa-decanoyl-ACP + acyl carrier protein + CO2 in the cytosol. 12-methyl-tetra-decanoyl-ACPmalonyl-[acyl-carrier-protein] C-acyltransferase (decarboxylating) (EC 2.3.1.41), encoded by Guyana_massiliensis_LF_3.RAST.CDS.860 and Guyana_massiliensis_LF_3.RAST.CDS.855.
- 14-methyl-3-oxo-hexa-decanoyl-ACP + H+ + NADPH <-> 14-methyl-3-hydroxy-hexa-decanoyl-ACP + NADP+ in the cytosol. 14-methyl-3-oxo-hexa-decanoyl-ACPNADP+ oxidoreductase (EC 1.1.1.100), encoded by Guyana_massiliensis_LF_3.RAST.CDS.2371 or Guyana_massiliensis_LF_3.RAST.CDS.2721 or Guyana_massiliensis_LF_3.RAST.CDS.1558 or Guyana_massiliensis_LF_3.RAST.CDS.856 or Guyana_massiliensis_LF_3.RAST.CDS.1168 or Guyana_massiliensis_LF_3.RAST.CDS.326 or Guyana_massiliensis_LF_3.RAST.CDS.654 or Guyana_massiliensis_LF_3.RAST.CDS.2268 or Guyana_massiliensis_LF_3.RAST.CDS.1652 or Guyana_massiliensis_LF_3.RAST.CDS.400.
- 14-methyl-3-hydroxy-hexa-decanoyl-ACP -> 14-methyl-trans-hexa-dec-2-enoyl-ACP + H2O in the cytosol. 14-methyl-3-hydroxy-hexa-decanoyl-ACP hydro-lyase (EC 4.2.1.59), no gene assigned.
- 14-methyl-trans-hexa-dec-2-enoyl-ACP + H+ + NADH -> 14-methyl-hexa-decanoyl-ACP + NAD+ in the cytosol. 14-methyl-trans-hexa-dec-2-enoyl-ACPNAD+ oxidoreductase (A-specific) (EC 1.3.1.9), no gene assigned.
- 4-methyl-pentanoyl-ACP + H+ + Malonyl-[acyl-carrier protein] -> 6-methyl-3-oxo-heptanoyl-ACP + acyl carrier protein + CO2 in the cytosol. 4-methyl-pentanoyl-ACPmalonyl-[acyl-carrier-protein] C-acyltransferase (decarboxylating) (EC 2.3.1.41), encoded by Guyana_massiliensis_LF_3.RAST.CDS.860 and Guyana_massiliensis_LF_3.RAST.CDS.855.
- 6-methyl-3-oxo-heptanoyl-ACP + H+ + NADPH <-> 6-methyl-3-hydroxy-heptanoyl-ACP + NADP+ in the cytosol. 6-methyl-3-oxo-heptanoyl-ACPNADP+ oxidoreductase (EC 1.1.1.100), encoded by Guyana_massiliensis_LF_3.RAST.CDS.2268 or Guyana_massiliensis_LF_3.RAST.CDS.400 or Guyana_massiliensis_LF_3.RAST.CDS.1652 or Guyana_massiliensis_LF_3.RAST.CDS.326 or Guyana_massiliensis_LF_3.RAST.CDS.654 or Guyana_massiliensis_LF_3.RAST.CDS.1558 or Guyana_massiliensis_LF_3.RAST.CDS.1168 or Guyana_massiliensis_LF_3.RAST.CDS.856 or Guyana_massiliensis_LF_3.RAST.CDS.2721 or Guyana_massiliensis_LF_3.RAST.CDS.2371.
- 6-methyl-heptanoyl-ACP + H+ + Malonyl-[acyl-carrier protein] -> 8-methyl-3-oxo-nonanoyl-ACP + acyl carrier protein + CO2 in the cytosol. 6-methyl-heptanoyl-ACPmalonyl-[acyl-carrier-protein] C-acyltransferase (decarboxylating) (EC 2.3.1.41), encoded by Guyana_massiliensis_LF_3.RAST.CDS.860 and Guyana_massiliensis_LF_3.RAST.CDS.855.
- 8-methyl-3-oxo-nonanoyl-ACP + H+ + NADPH <-> 8-methyl-3-hydroxy-nonanoyl-ACP + NADP+ in the cytosol. 8-methyl-3-oxo-nonanoyl-ACPNADP+ oxidoreductase (EC 1.1.1.100), encoded by Guyana_massiliensis_LF_3.RAST.CDS.2721 or Guyana_massiliensis_LF_3.RAST.CDS.2371 or Guyana_massiliensis_LF_3.RAST.CDS.1558 or Guyana_massiliensis_LF_3.RAST.CDS.1168 or Guyana_massiliensis_LF_3.RAST.CDS.856 or Guyana_massiliensis_LF_3.RAST.CDS.326 or Guyana_massiliensis_LF_3.RAST.CDS.654 or Guyana_massiliensis_LF_3.RAST.CDS.2268 or Guyana_massiliensis_LF_3.RAST.CDS.1652 or Guyana_massiliensis_LF_3.RAST.CDS.400.
- 8-methyl-nonanoyl-ACP + H+ + Malonyl-[acyl-carrier protein] -> 10-methyl-3-oxo-undecanoyl-ACP + acyl carrier protein + CO2 in the cytosol. 8-methyl-nonanoyl-ACPmalonyl-[acyl-carrier-protein] C-acyltransferase (decarboxylating) (EC 2.3.1.41), encoded by Guyana_massiliensis_LF_3.RAST.CDS.860 and Guyana_massiliensis_LF_3.RAST.CDS.855.
- 10-methyl-3-oxo-undecanoyl-ACP + H+ + NADPH <-> 10-methyl-3-hydroxy-undecanoyl-ACP + NADP+ in the cytosol. 10-methyl-3-oxo-undecanoyl-ACPNADP+ oxidoreductase (EC 1.1.1.100), encoded by Guyana_massiliensis_LF_3.RAST.CDS.2721 or Guyana_massiliensis_LF_3.RAST.CDS.2371 or Guyana_massiliensis_LF_3.RAST.CDS.1558 or Guyana_massiliensis_LF_3.RAST.CDS.1168 or Guyana_massiliensis_LF_3.RAST.CDS.856 or Guyana_massiliensis_LF_3.RAST.CDS.326 or Guyana_massiliensis_LF_3.RAST.CDS.654 or Guyana_massiliensis_LF_3.RAST.CDS.2268 or Guyana_massiliensis_LF_3.RAST.CDS.400 or Guyana_massiliensis_LF_3.RAST.CDS.1652.